One subsystem of KBase model GCF_000217635.1, a genome-scale metabolic model of Buchnera aphidicola (Cinara tujafilina): 4 reactions and 1 gene.
The model file names no subsystems; reactions are grouped by the subsystem or pathway that their identifiers have in BiGG, VMH, KEGG or MetaCyc, so a group may be only a fragment of its pathway.

reaction | equation | compartment | EC | gene rule | PMID
L-glutamate 5-semialdehyde dehydratase (spontaneous) | L-Glutamate5-semialdehyde -> H2O + H+ + 1-Pyrroline-5-carboxylate | cytosol | - | - | -
L-Proline:NADP+ 5-oxidoreductase | NADPH + 2 H+ + 1-Pyrroline-5-carboxylate -> NADP + L-Proline | cytosol | 1.5.1.2 | - | -
Carbamoyl-phosphate:L-ornithine carbamoyltransferase | Ornithine + Carbamoylphosphate -> Phosphate + H+ + Citrulline | cytosol | 2.1.3.3 | BCTU_RS01210 | -
L-ornithine carboxy-lyase (putrescine-forming) | Ornithine + H+ -> CO2 + Putrescine | cytosol | 4.1.1.17 | - | -

Subsystem: Arginine and proline metabolism